gmx (ericamanga/SoybeanSeedModel): Reactions with no subsystem (part 2 of 15)
Organism: an organism or community that the file does not name
2668 reactions and 6126 genes.

- H+ + a malonyl-[acp] + a decanoyl-[acp] -> CARBON-DIOXIDE_p + a holo-[acyl-carrier protein] + a 3-oxo-dodecanoyl-[acp] in the plastid. 3-oxo-dodecanoyl-[acyl-carrier protein] synthase, encoded by GLYMA.05G129600 or GLYMA.08G084300 or GLYMA.18G270400.
- NADPH + H+ + a 3-oxo-dodecanoyl-[acp] -> NADP + a (R)-3-hydroxydodecanoyl-[acp] in the plastid. 3-oxo-dodecanoyl-[acyl-carrier protein] reductase, no gene assigned.
- a (R)-3-hydroxydodecanoyl-[acp] -> H2O + a trans dodec-2-enoyl-[acp] in the plastid. 3-hydroxydodecanoyl-[acyl-carrier protein] dehydratase, no gene assigned.
- H+ + NADH + a trans dodec-2-enoyl-[acp] -> NAD+ + a dodecanoyl-[acp] in the plastid. trans dodec-2-enoyl-[acp] reductase, encoded by GLYMA.12G027300 or GLYMA.11G101400 or GLYMA.08G345900 or GLYMA.18G156100.
- H2O + a dodecanoyl-[acp] -> H+ + a holo-[acyl-carrier protein] + ddca in the plastid. 3_1_2_21_RXN_p, no gene assigned.
- H+ + a malonyl-[acp] + a dodecanoyl-[acp] -> CARBON-DIOXIDE_p + a holo-[acyl-carrier protein] + a 3-oxo-myristoyl-[acp] in the plastid. beta;-ketoacyl-acyl-carrier-protein synthase I, encoded by GLYMA.05G129600 or GLYMA.08G084300 or GLYMA.18G270400.
- NADPH + H+ + a 3-oxo-myristoyl-[acp] -> NADP + an (3R)-3-hydroxymyristoyl-[acp] in the plastid. 3-oxo-meristoyl-[acyl-carrier protein] reductase, no gene assigned.
- an (3R)-3-hydroxymyristoyl-[acp] -> H2O + a trans tetradec-2-enoyl-[acp] in the plastid. 3-hydroxymyristoyl-[acyl-carrier protein] dehydratase, no gene assigned.
- H+ + NADH + a trans tetradec-2-enoyl-[acp] -> NAD+ + a myristoyl-[acp] in the plastid. trans tetradec-2-enoyl-[acp] reductase, encoded by GLYMA.12G027300 or GLYMA.11G101400 or GLYMA.08G345900 or GLYMA.18G156100.
- H2O + a myristoyl-[acp] -> H+ + a holo-[acyl-carrier protein] + CPD-7836_p in the plastid. RXN_10727_p, encoded by GLYMA.03G002300.
- H+ + a malonyl-[acp] + a myristoyl-[acp] -> CARBON-DIOXIDE_p + a holo-[acyl-carrier protein] + a 3-oxo-palmitoyl-[acp] in the plastid. 3-oxo-palmitoyl-[acyl-carrier protein] synthase, encoded by GLYMA.05G129600 or GLYMA.08G084300 or GLYMA.18G270400.
- NADPH + H+ + a 3-oxo-palmitoyl-[acp] -> NADP + an (R)-3-hydroxypalmitoyl-[acp] in the plastid. 3-oxo-palmitoyl-[acyl-carrier protein] reductase, no gene assigned.
- an (R)-3-hydroxypalmitoyl-[acp] -> H2O + a trans hexadecenoyl-[acp] in the plastid. 3-hydroxypalmitoyl-[acyl-carrier-protein] dehydratase, no gene assigned.
- H+ + NADH + a trans hexadecenoyl-[acp] -> NAD+ + a palmitoyl-[acp] in the plastid. trans hexadecenoyl-[acp] reductase, encoded by GLYMA.12G027300 or GLYMA.11G101400 or GLYMA.08G345900 or GLYMA.18G156100.
- H2O + a palmitoyl-[acp] -> H+ + a holo-[acyl-carrier protein] + Palmitate in the plastid. RXN-9549, encoded by GLYMA.03G002300.
- H+ + malonyl-CoA + a palmitoyl-[acp] -> CARBON-DIOXIDE_p + coenzyme A + 3-oxo-stearoyl-ACPs_p in the plastid. RXN_9632_p, no gene assigned.
- NADPH + H+ + 3-oxo-stearoyl-ACPs_p -> NADP + R-3-hydroxystearoyl-ACPs_p in the plastid. RXN_9633_p, no gene assigned.
- R-3-hydroxystearoyl-ACPs_p -> H2O + Octadec-2-enoyl-ACPs_p in the plastid. RXN_9634_p, no gene assigned.
- H+ + NADH + Octadec-2-enoyl-ACPs_p -> NAD+ + Stearoyl-ACPs_p in the plastid. RXN_9635_p, encoded by GLYMA.12G027300 or GLYMA.11G101400 or GLYMA.08G345900 or GLYMA.18G156100.
- 2 a reduced ferredoxin + 2 H+ + oxygen + Stearoyl-ACPs_p -> 2 an oxidized ferredoxin + 2 H2O + Oleoyl-ACPs_p in the plastid. RXN_7903_p, no gene assigned.
- H2O + Oleoyl-ACPs_p -> H+ + a holo-[acyl-carrier protein] + OLEATE-CPD_p in the plastid. 3_1_2_14_RXN_p, encoded by GLYMA.08G349200 or GLYMA.17G120400 or GLYMA.06G168000 or GLYMA.05G012300 or GLYMA.04G151600 or GLYMA.06G168100 or GLYMA.06G211300 or GLYMA.04G197400 or GLYMA.20G122900 or GLYMA.04G197500 or GLYMA.10G268200 or GLYMA.18G167300.
- 2 a reduced ferredoxin + 2 H+ + Oleoyl-ACPs_p + oxygen -> 2 an oxidized ferredoxin + 2 H2O + Linoleoyl-ACPs_p in the plastid. Linoleoyl_ACP_desaturase_p, no gene assigned.
- H2O + Linoleoyl-ACPs_p -> H+ + a holo-[acyl-carrier protein] + Linoleate in the plastid. Linoleoyl-ACP-hydrolase, no gene assigned.
- H2O + Stearoyl-ACPs_p -> H+ + a holo-[acyl-carrier protein] + stearate in the plastid. RXN_9548_p, no gene assigned.
- NADH + CHLOROPHYLL-B_p -> NAD+ + 71-hydroxychlorophyll a in the plastid. RXN-7678, encoded by GLYMA.15G215900 or GLYMA.07G085700 or GLYMA.09G191200.
- DELTA3-ISOPENTENYL-PP_p + geranyl diphosphate -> diphosphate + (2E,6E)-farnesyl diphosphate in the plastid. FPPSYN-RXN, encoded by GLYMA.09G015600 or GLYMA.20G047100 or GLYMA.04G177500 or GLYMA.15G121400 or GLYMA.11G197200.
- DELTA3-ISOPENTENYL-PP_p + dimethylallyl diphosphate -> diphosphate + geranyl diphosphate in the plastid. GPPSYN-RXN, encoded by GLYMA.11G151600 or GLYMA.09G015600 or GLYMA.02G171800 or GLYMA.05G100400 or GLYMA.17G166000 or GLYMA.20G047100 or GLYMA.04G177500 or GLYMA.15G121400 or GLYMA.11G197200.
- DELTA3-ISOPENTENYL-PP_p <-> dimethylallyl diphosphate in the plastid. IPPISOM-RXN, encoded by GLYMA.13G072500 or GLYMA.09G250200 or GLYMA.18G242300.
- H+ + NADH + 1-hydroxy-2-methyl-2-(E)-butenyl 4-diphosphate -> NAD+ + H2O + DELTA3-ISOPENTENYL-PP_p in the plastid. ISPH2-RXN, encoded by GLYMA.12G046000 or GLYMA.11G120900.
- NADPH + H+ + 1-hydroxy-2-methyl-2-(E)-butenyl 4-diphosphate -> NADP + H2O + dimethylallyl diphosphate in the plastid. RXN0-884, encoded by GLYMA.12G046000 or GLYMA.11G120900.
- H+ + NADH + 1-hydroxy-2-methyl-2-(E)-butenyl 4-diphosphate -> NAD+ + H2O + dimethylallyl diphosphate in the plastid. RXN0-884, encoded by GLYMA.12G046000 or GLYMA.11G120900.
- phosphate + ATP + Pyruvate -> H+ + AMP + phosphoenolpyruvate + diphosphate in the plastid. PYRUVATEORTHOPHOSPHATE-DIKINASE-RXN, encoded by GLYMA.17G020600 or GLYMA.07G253700 or GLYMA.06G252400.
- phosphoenolpyruvate + shikimate 3-phosphate -> phosphate + 5-enolpyruvyl-shikimate 3-phosphate in the plastid. 2.5.1.19-RXN, encoded by GLYMA.03G027400 or GLYMA.01G139600.
- 5-enolpyruvyl-shikimate 3-phosphate -> phosphate + chorismate in the plastid. CHORISMATE-SYNTHASE-RXN, encoded by GLYMA.10G211400 or GLYMA.20G179500.
- L-glutamine + chorismate -> L-glutamate + 4-amino-4-deoxychorismate in the plastid. PABASYN-RXN, encoded by GLYMA.10G211600 or GLYMA.20G179400.
- 4-amino-4-deoxychorismate -> H+ + Pyruvate + P-AMINO-BENZOATE_p in the plastid. ADCLY-RXN, encoded by GLYMA.04G081000 or GLYMA.06G082700 or GLYMA.12G226400 or GLYMA.13G274400 or GLYMA.17G190800.
- H+ + Pyruvate + Enzyme-N6-lipoyl-L-lysine_p -> CARBON-DIOXIDE_p + Enzyme-N6-S-acetyldihydrolipoyl-L-lysine_p in the plastid. RXN0_1134_p, no gene assigned.
- acetyl-CoA + Enzyme-N6-dihydrolipoyl-L-lysine_p <-> coenzyme A + Enzyme-N6-S-acetyldihydrolipoyl-L-lysine_p in the plastid. RXN0_1133_p, no gene assigned.
- 2-phospho-D-glycerate <-> H2O + phosphoenolpyruvate in the plastid. 2PGADEHYDRAT-RXN, encoded by GLYMA.15G235300 or GLYMA.19G068500 or GLYMA.04G157000 or GLYMA.03G190500 or GLYMA.19G190900 or GLYMA.02G304200 or GLYMA.15G207600 or GLYMA.04G144300 or GLYMA.14G009600 or GLYMA.04G173400 or GLYMA.09G153900 or GLYMA.06G208200 or GLYMA.16G204600.
- H2O + phosphoenolpyruvate + D-erythrose 4-phosphate -> phosphate + 3-deoxy-D-arabino-heptulosonate-7-phosphate in the plastid. DAHPSYN-RXN, encoded by GLYMA.06G101700 or GLYMA.14G176600 or GLYMA.02G208400 or GLYMA.15G054700.
- 3-deoxy-D-arabino-heptulosonate-7-phosphate -> phosphate + 3-dehydroquinate in the plastid. 3-DEHYDROQUINATE-SYNTHASE-RXN, encoded by GLYMA.01G164300 or GLYMA.11G078700.
- 3-dehydroquinate -> H2O + 3-dehydroshikimate in the plastid. 3-DEHYDROQUINATE-DEHYDRATASE-RXN, encoded by GLYMA.03G242400 or GLYMA.19G239800 or GLYMA.20G230300 or GLYMA.01G082200 or GLYMA.08G264000.
- NADPH + H+ + 3-dehydroshikimate -> NADP + shikimate in the plastid. SHIKIMATE-5-DEHYDROGENASE-RXN, encoded by GLYMA.19G239800 or GLYMA.20G230300 or GLYMA.03G242400 or GLYMA.01G082200 or GLYMA.08G264000.
- ATP + shikimate -> H+ + shikimate 3-phosphate + ADP in the plastid. SHIKIMATE-KINASE-RXN, encoded by GLYMA.18G121700 or GLYMA.06G146600 or GLYMA.04G219200 or GLYMA.08G141500 or GLYMA.05G183700 or GLYMA.04G219300.
- H+ + phosphoenolpyruvate + ADP -> ATP + Pyruvate in the plastid. PEPDEPHOS-RXN, encoded by GLYMA.10G227800 or GLYMA.20G189300 or GLYMA.10G141600 or GLYMA.20G136200 or GLYMA.12G072800 or GLYMA.10G201100 or GLYMA.08G226500 or GLYMA.07G224800 or GLYMA.10G065000 or GLYMA.02G165300 or GLYMA.10G178900 or GLYMA.13G061000 or GLYMA.16G152300 or GLYMA.02G071000 or GLYMA.13G149800 or GLYMA.05G000700 or GLYMA.16G173100 or GLYMA.01G200200 or GLYMA.20G211200 or GLYMA.02G071100 or GLYMA.10G255100 or GLYMA.09G126300 or GLYMA.20G164500 or GLYMA.03G189700 or GLYMA.20G024800 or GLYMA.19G000700 or GLYMA.02G165000 or GLYMA.19G190100 or GLYMA.11G041900 or GLYMA.05G095000 or GLYMA.05G098000.
- L-Serine + indole -> H2O + L-Tryptophan in the plastid. RXN0-2382, encoded by GLYMA.19G042400 or GLYMA.08G312300 or GLYMA.13G049500 or GLYMA.18G102800 or GLYMA.11G003500 or GLYMA.19G160800 or GLYMA.03G158400 or GLYMA.09G101000.
- acetyl-CoA + L-Serine -> coenzyme A + O-acetyl-L-serine in the plastid. SERINE-O-ACETTRAN-RXN, encoded by GLYMA.02G299100 or GLYMA.02G042000 or GLYMA.16G027700 or GLYMA.16G118800 or GLYMA.17G208800 or GLYMA.11G084100 or GLYMA.18G188200 or GLYMA.07G058800 or GLYMA.01G160000 or GLYMA.18G080000 or GLYMA.14G014700 or GLYMA.08G327400.
- ATP + 3-phospho-D-glycerate <-> 1,3-bisphospho-D-glycerate + ADP in the plastid. PHOSGLYPHOS-RXN, encoded by GLYMA.15G262100 or GLYMA.13G045400 or GLYMA.08G165500 or GLYMA.19G049700 or GLYMA.08G165400 or GLYMA.15G261900.
- NADPH + H+ + 1,3-bisphospho-D-glycerate -> NADP + D-glyceraldehyde 3-phosphate + phosphate in the plastid. 1.2.1.13-RXN, encoded by GLYMA.16G044900 or GLYMA.19G106800 or GLYMA.16G150200 or GLYMA.02G068800 or GLYMA.04G015900 or GLYMA.12G161000 or GLYMA.06G015900 or GLYMA.01G051800.
- D-glyceraldehyde 3-phosphate + D-sedoheptulose 7-phosphate <-> D-xylulose 5-phosphate + D-ribose 5-phosphate in the plastid. 1TRANSKETO-RXN, encoded by GLYMA.10G293500 or GLYMA.20G243500 or GLYMA.11G118700 or GLYMA.01G120200 or GLYMA.03G027500.
- D-ribose 5-phosphate + ATP -> H+ + AMP + 5-phospho-alpha;-D-ribose 1-diphosphate in the plastid. PRPPSYN-RXN, encoded by GLYMA.01G026800 or GLYMA.17G153200 or GLYMA.18G107000 or GLYMA.05G070500 or GLYMA.02G038000 or GLYMA.07G122000 or GLYMA.03G100800 or GLYMA.08G309300.
- D-ribose 5-phosphate <-> D-ribulose 5-phosphate in the plastid. RIB5PISOM-RXN, encoded by GLYMA.09G030500 or GLYMA.15G136200 or GLYMA.19G243000 or GLYMA.20G125200 or GLYMA.08G214700 or GLYMA.10G265400 or GLYMA.03G246300 or GLYMA.19G243800.
- ATP + D-ribulose 5-phosphate -> H+ + ADP + D-ribulose-1,5-bisphosphate in the plastid. PHOSPHORIBULOKINASE-RXN, encoded by GLYMA.01G010200 or GLYMA.09G210900.
- oxygen + D-ribulose-1,5-bisphosphate -> 2 H+ + 3-phospho-D-glycerate + 2-phosphoglycolate in the plastid. RXN-961, no gene assigned.
- H2O + 2-phosphoglycolate -> phosphate + Glycolate in the plastid. GPH-RXN, encoded by GLYMA.09G247900 or GLYMA.18G244900 or GLYMA.15G121300 or GLYMA.09G015500.
- D-ribulose 5-phosphate <-> D-xylulose 5-phosphate in the plastid. RIBULP3EPIM-RXN, encoded by GLYMA.19G088400 or GLYMA.05G025300 or GLYMA.16G059000 or GLYMA.17G101700.
- D-xylulose 5-phosphate + D-erythrose 4-phosphate <-> D-glyceraldehyde 3-phosphate + beta;-D-fructofuranose 6-phosphate in the plastid. D-Fructose 6-phosphate:D-glyceraldehyde-3-phosphate glycolaldehyde transferase, no gene assigned.
- ATP + beta;-D-fructofuranose 6-phosphate -> H+ + ADP + fructose 1,6-bisphosphate in the plastid. 6PFRUCTPHOS-RXN, encoded by GLYMA.06G243200 or GLYMA.09G161200 or GLYMA.14G073100 or GLYMA.04G030600 or GLYMA.12G016500 or GLYMA.11G108900 or GLYMA.05G224900 or GLYMA.02G040300 or GLYMA.06G088600 or GLYMA.04G086900 or GLYMA.08G280700 or GLYMA.01G005400 or GLYMA.07G126400 or GLYMA.08G199800 or GLYMA.08G031700 or GLYMA.15G020900 or GLYMA.20G195700 or GLYMA.13G353400 or GLYMA.07G014300 or GLYMA.01G024800 or GLYMA.18G145500 or GLYMA.07G269500 or GLYMA.10G194300.
- fructose 1,6-bisphosphate <-> D-glyceraldehyde 3-phosphate + dihydroxyacetone phosphate in the plastid. F16ALDOLASE-RXN, encoded by GLYMA.04G008300 or GLYMA.03G191500 or GLYMA.13G151800 or GLYMA.10G268500 or GLYMA.14G010900 or GLYMA.11G111100 or GLYMA.02G222400 or GLYMA.10G066700 or GLYMA.12G037400 or GLYMA.14G189400 or GLYMA.07G103000 or GLYMA.11G111400 or GLYMA.20G122500 or GLYMA.12G153000 or GLYMA.02G303000.
- dihydroxyacetone phosphate + alpha;-iminosuccinate -> phosphate + 2 H2O + quinolinate in the plastid. QUINOLINATE-SYNTHA-RXN, encoded by GLYMA.17G125100 or GLYMA.05G042400.
- D-erythrose 4-phosphate + dihydroxyacetone phosphate -> D-sedoheptulose-1,7-bisphosphate in the plastid. SEDOBISALDOL-RXN, no gene assigned.
- H2O + D-sedoheptulose-1,7-bisphosphate -> phosphate + D-sedoheptulose 7-phosphate in the plastid. SEDOHEPTULOSE-BISPHOSPHATASE-RXN, encoded by GLYMA.11G227100 or GLYMA.18G030400 or GLYMA.11G226900.
- D-glyceraldehyde 3-phosphate + D-sedoheptulose 7-phosphate <-> D-erythrose 4-phosphate + beta;-D-fructofuranose 6-phosphate in the plastid. TRANSALDOL-RXN, encoded by GLYMA.10G293500 or GLYMA.20G243500 or GLYMA.18G139200 or GLYMA.18G299100 or GLYMA.05G056400 or GLYMA.15G205300 or GLYMA.13G043400 or GLYMA.08G362900 or GLYMA.08G007300 or GLYMA.02G189100 or GLYMA.03G072600 or GLYMA.08G277700 or GLYMA.17G138600 or GLYMA.05G199800.
- beta;-D-glucose 6-phosphate <-> beta;-D-fructofuranose 6-phosphate in the plastid. glucose-6-phosphate isomerase, encoded by GLYMA.06G093100 or GLYMA.02G212600 or GLYMA.04G092400 or GLYMA.14G180500 or GLYMA.06G094300.
- D-glyceraldehyde 3-phosphate <-> dihydroxyacetone phosphate in the plastid. TRIOSEPISOMERIZATION-RXN, encoded by GLYMA.03G185800 or GLYMA.13G146200 or GLYMA.15G038100 or GLYMA.10G059500 or GLYMA.13G336200 or GLYMA.19G186000.
- D-glyceraldehyde 3-phosphate + phosphate + NAD+ <-> H+ + 1,3-bisphospho-D-glycerate + NADH in the plastid. GAPOXNPHOSPHN-RXN, encoded by GLYMA.16G044900 or GLYMA.19G106800 or GLYMA.16G150200 or GLYMA.06G015900 or GLYMA.04G015900 or GLYMA.09G099700 or GLYMA.19G078300 or GLYMA.16G081400 or GLYMA.06G172600 or GLYMA.04G193400 or GLYMA.03G092700 or GLYMA.04G193500 or GLYMA.18G009700 or GLYMA.11G247600 or GLYMA.06G172700 or GLYMA.05G073100.
- H2O + fructose 1,6-bisphosphate -> phosphate + beta;-D-fructofuranose 6-phosphate in the plastid. F16BDEPHOS-RXN, encoded by GLYMA.08G067500 or GLYMA.08G182300 or GLYMA.07G182300 or GLYMA.15G050100 or GLYMA.18G193600 or GLYMA.16G168000 or GLYMA.07G142700 or GLYMA.20G166400 or GLYMA.10G225400.
- H2O + ATP + L-glutamine + N2-formyl-N1-(5-phospho-beta;-D-ribosyl)glycinamide -> H+ + phosphate + ADP + L-glutamate + 2-(formamido)-N1-(5-phospho-beta;-D-ribosyl)acetamidine in the plastid. FGAMSYN-RXN, encoded by GLYMA.11G221100 or GLYMA.18G036300.
- ATP + 2-(formamido)-N1-(5-phospho-beta;-D-ribosyl)acetamidine -> H+ + phosphate + ADP + 5-amino-1-(5-phospho-beta;-D-ribosyl)imidazole in the plastid. AIRS-RXN, encoded by GLYMA.08G001000 or GLYMA.05G192900.
- H2O + L-histidinol-phosphate -> phosphate + histidinol in the plastid. HISTIDPHOS-RXN, encoded by GLYMA.04G009800 or GLYMA.06G009800.
- NAD+ + histidinol -> H+ + NADH + histidinal in the plastid. Histidinol dehydrogenase, encoded by GLYMA.20G022700 or GLYMA.15G131700 or GLYMA.08G081500 or GLYMA.09G025600.
- NAD+ + H2O + histidinal -> 2 H+ + NADH + L-Histidine in the plastid. Histidinal dehydrogenase, encoded by GLYMA.20G022700 or GLYMA.15G131700 or GLYMA.08G081500 or GLYMA.09G025600.
- 2 NAD+ + H2O + histidinol -> 3 H+ + 2 NADH + L-Histidine in the plastid. RXN-8001, encoded by GLYMA.20G022700 or GLYMA.15G131700 or GLYMA.08G081500 or GLYMA.09G025600.
- 2 H+ + oxygen + CoproporphyrinogenIII -> 2 CARBON-DIOXIDE_p + 2 H2O + protoporphyrinogen IX in the plastid. RXN0-1461, encoded by GLYMA.14G003200.
- 3 oxygen + protoporphyrinogen IX -> 3 hydrogen peroxide + protoporphyrin IX in the plastid. PROTOPORGENOXI-RXN, encoded by GLYMA.08G173600 or GLYMA.19G087600 or GLYMA.02G007200 or GLYMA.10G138600.
- H2O + ATP + Mg+2_p + protoporphyrin IX -> 3 H+ + phosphate + ADP + Mg-protoporphyrin in the plastid. RXN1F-20, encoded by GLYMA.13G171800 or GLYMA.19G139300 or GLYMA.11G016000 or GLYMA.13G232500 or GLYMA.01G226700 or GLYMA.03G137000 or GLYMA.15G080200 or GLYMA.10G097800 or GLYMA.01G122900 or GLYMA.07G204300 or GLYMA.20G073800.
- Mg-protoporphyrin + S-adenosyl-L-methionine -> magnesium-protoporphyrin IX 13-monomethyl ester + S-adenosyl-L-homocysteine in the plastid. RXN-Mg-PROTOPORPHYRIN-METHYLESTER-SYN, encoded by GLYMA.13G099200 or GLYMA.05G200500 or GLYMA.08G007900.
- NADPH + H+ + oxygen + magnesium-protoporphyrin IX 13-monomethyl ester -> NADP + H2O + 131-hydroxy-magnesium-protoporphyrin IX 13-monomethyl ester in the plastid. magnesium-protoporphyrin-IX 13-monomethyl ester,NADPH:oxygen monooxygenase, encoded by GLYMA.18G049400 or GLYMA.11G201500 or GLYMA.19G123800 or GLYMA.03G119500.
- NADPH + H+ + oxygen + 131-hydroxy-magnesium-protoporphyrin IX 13-monomethyl ester -> NADP + 2 H2O + 131-oxo-magnesium-protoporphyrin IX 13-monomethyl ester in the plastid. 131-hydroxy-magnesium-protoporphyrin IX 13-monomethyl ester 13-dehydrogenase, encoded by GLYMA.18G049400 or GLYMA.11G201500 or GLYMA.19G123800 or GLYMA.03G119500.
- NADPH + oxygen + 131-oxo-magnesium-protoporphyrin IX 13-monomethyl ester -> NADP + 2 H2O + 2,4-divinyl protochlorophyllide a in the plastid. 131-oxo-magnesium-protoporphyrin IX 13-monomethyl ester dehydrogenase, encoded by GLYMA.18G049400 or GLYMA.11G201500 or GLYMA.19G123800 or GLYMA.03G119500.
- NADPH + H+ + 2,4-divinyl protochlorophyllide a -> NADP + protochlorophyllide a in the plastid. RXN1F-72, no gene assigned.
- NADPH + H+ + protochlorophyllide a -> NADP + chlorophyllide a in the plastid. RXN1F-10, encoded by GLYMA.12G222200 or GLYMA.06G247100 or GLYMA.12G150400.
- NADPH + 2 H+ + oxygen + chlorophyllide a -> NADP + H2O + 71-hydroxychlorophyllide a in the plastid. chlorophyllide-a monooxygenase, encoded by GLYMA.15G215900 or GLYMA.04G249400 or GLYMA.06G113500 or GLYMA.13G078400 or GLYMA.14G150600.
- NADPH + H+ + oxygen + 71-hydroxychlorophyllide a -> NADP + 2 H2O + chlorophyllide b in the plastid. 71-hydroxychlorophyllide a monooxygenase, encoded by GLYMA.15G215900 or GLYMA.04G249400 or GLYMA.06G113500 or GLYMA.13G078400 or GLYMA.14G150600.
- NAD+ + (S)-malate <-> H+ + NADH + Oxaloacetate in the plastid. MALATE-DEH-RXN, encoded by GLYMA.05G026300 or GLYMA.07G113600 or GLYMA.12G159300 or GLYMA.06G231500 or GLYMA.11G043900 or GLYMA.13G104800 or GLYMA.07G185400 or GLYMA.02G005500 or GLYMA.08G063800 or GLYMA.10G006500 or GLYMA.17G100600 or GLYMA.01G197700 or GLYMA.01G197700 or GLYMA.17G100600 or GLYMA.10G006500 or GLYMA.08G063800 or GLYMA.02G005500 or GLYMA.07G185400 or GLYMA.13G104800 or GLYMA.11G043900 or GLYMA.06G231500 or GLYMA.12G159300 or GLYMA.07G113600 or GLYMA.05G026300.
- NADPH + H+ + Oxaloacetate -> NADP + (S)-malate in the plastid. MALATE-DEHYDROGENASE-NADP+-RXN, encoded by GLYMA.20G192200 or GLYMA.10G197700.
- NADP + (S)-malate -> NADPH + CARBON-DIOXIDE_p + Pyruvate in the plastid. MALIC-NADP-RXN, encoded by GLYMA.18G124100 or GLYMA.05G227400 or GLYMA.01G008500 or GLYMA.08G201200 or GLYMA.08G034300 or GLYMA.16G077800 or GLYMA.04G086300 or GLYMA.13G354900 or GLYMA.06G087800 or GLYMA.15G204400 or GLYMA.07G015700 or GLYMA.18G261800 or GLYMA.15G241700 or GLYMA.15G019300.
- H+ + Oxaloacetate -> CARBON-DIOXIDE_p + Pyruvate in the plastid. OXALODECARB-RXN, encoded by GLYMA.15G063400 or GLYMA.18G242200 or GLYMA.09G250300 or GLYMA.13G250900.
- H2O + N-acetyl-L-ornithine -> Acetate + L-ornithine in the plastid. ACETYLORNDEACET-RXN, encoded by GLYMA.01G198600 or GLYMA.11G043300.
- acetyl-CoA + ATP + hydrogen carbonate -> H+ + phosphate + ADP + malonyl-CoA in the plastid. ACETYL-COA-CARBOXYLTRANSFER-RXN, encoded by GLYMA.04G104900 or GLYMA.06G263800 or GLYMA.10G109600 or GLYMA.07G137400 or GLYMA.06G105900 or GLYMA.05G221100 or GLYMA.18G196000 or GLYMA.08G027600 or GLYMA.18G195700 or GLYMA.13G057400 or GLYMA.15G248500 or GLYMA.18G195900 or GLYMA.19G028800 or GLYMA.18G265300 or GLYMA.18G243500 or GLYMA.11G233700 or GLYMA.15G010300 or GLYMA.18G023300 or GLYMA.13G363500 or GLYMA.09G248900.
- L-Cysteine + O-phospho-L-homoserine -> phosphate + L-cystathionine in the plastid. CYSPH-RXN, encoded by GLYMA.05G113800 or GLYMA.09G235400 or GLYMA.18G261600.
- ATP + Glycine + 5-phospho-beta;-D-ribosylamine -> H+ + phosphate + ADP + N1-(5-phospho-beta;-D-ribosyl)glycinamide in the plastid. GLYRIBONUCSYN-RXN, encoded by GLYMA.10G156900.
- 10-FORMYL-THF_p + N1-(5-phospho-beta;-D-ribosyl)glycinamide -> H+ + Tetrahydrofolate + N2-formyl-N1-(5-phospho-beta;-D-ribosyl)glycinamide in the plastid. GART-RXN, encoded by GLYMA.16G037200 or GLYMA.19G115900.
- NAD + H2O + salicylaldehyde -> 2 H+ + NADH + salicylate in the cytosol. 1.2.1.65-RXN, no gene assigned.
- salicylate + UDP-alpha;-D-glucose -> H+ + UDP + salicylate 2-O-beta;-D-glucoside in the cytosol. RXN-11658, encoded by GLYMA.13G061400 or GLYMA.08G125600 or GLYMA.07G254900 or GLYMA.02G105100 or GLYMA.02G104900 or GLYMA.02G104700 or GLYMA.02G105300 or GLYMA.11G000500 or GLYMA.02G104800 or GLYMA.02G310200.
- salicylate + UDP-alpha;-D-glucose -> UDP + salicylate beta;-D-glucose ester in the cytosol. RXN-11659, encoded by GLYMA.13G061400 or GLYMA.08G125600 or GLYMA.07G254900 or GLYMA.02G105100 or GLYMA.02G104900 or GLYMA.02G104700 or GLYMA.02G105300 or GLYMA.11G000500 or GLYMA.02G104800 or GLYMA.02G310200.
- salicylate + S-adenosyl-L-methionine -> S-adenosyl-L-homocysteine + 1-O-methylsalicylate in the cytosol. RXN-6723, encoded by GLYMA.16G134500 or GLYMA.16G134000 or GLYMA.16G134400 or GLYMA.09G254100 or GLYMA.02G053900 or GLYMA.02G054200 or GLYMA.16G134600 or GLYMA.18G238800 or GLYMA.16G134700 or GLYMA.01G171600 or GLYMA.16G134100 or GLYMA.06G010700.
- H2O + S-adenosyl-L-homocysteine -> adenosine + HOMO-CYS_c in the cytosol. ADENOSYLHOMOCYSTEINASE-RXN, encoded by GLYMA.05G152000 or GLYMA.11G254700 or GLYMA.20G047200 or GLYMA.08G108800.
- H+ + H2O + adenosine -> ammonium + inosine in the cytosol. ADENODEAMIN-RXN, encoded by GLYMA.15G106200 or GLYMA.13G206500 or GLYMA.17G015300 or GLYMA.07G258900.
- phosphate + inosine -> alpha;-D-ribose-1-phosphate + hypoxanthine in the cytosol. inosine phosphorylase, no gene assigned.
- NAD + H2O + hypoxanthine -> H+ + NADH + xanthine in the cytosol. RXN-7682, encoded by GLYMA.15G034000 or GLYMA.13G340300.
- NAD + H2O + xanthine -> H+ + NADH + Urate in the cytosol. RXN0-901, encoded by GLYMA.15G034000 or GLYMA.13G340300 or GLYMA.09G097400.
- H+ + NADH + oxygen + Urate -> NAD + H2O + 5-hydroxyisourate in the cytosol. RXN-11186, encoded by GLYMA.20G105500.
- H2O + inosine -> D-ribofuranose + hypoxanthine in the cytosol. INOSINE-NUCLEOSIDASE-RXN, encoded by GLYMA.20G000200 or GLYMA.03G193800 or GLYMA.19G193700 or GLYMA.09G285900 or GLYMA.09G138800 or GLYMA.04G126900 or GLYMA.17G021400 or GLYMA.13G213000 or GLYMA.07G253000 or GLYMA.13G212900.
- aldehydo-D-ribose <-> D-ribofuranose in the cytosol. RXN-14882, no gene assigned.
- ATP + adenosine -> H+ + ADP + AMP in the cytosol. ADENOSINE-KINASE-RXN, encoded by GLYMA.08G280800 or GLYMA.U029400 or GLYMA.10G058000 or GLYMA.03G181900 or GLYMA.19G182400 or GLYMA.13G144800.
- H2O + adenosine -> D-ribofuranose + adenine in the cytosol. ADENOSINE-NUCLEOSIDASE-RXN, encoded by GLYMA.03G193800 or GLYMA.19G193700 or GLYMA.09G138800 or GLYMA.04G126900 or GLYMA.17G021400 or GLYMA.13G213000 or GLYMA.07G253000 or GLYMA.13G212900.
- adenine + 5-phospho-alpha;-D-ribose 1-diphosphate -> diphosphate + AMP in the cytosol. ADENPRIBOSYLTRAN-RXN, encoded by GLYMA.06G045500 or GLYMA.05G056500 or GLYMA.04G045000 or GLYMA.11G031200 or GLYMA.17G212100 or GLYMA.17G138800 or GLYMA.06G067200 or GLYMA.14G115700 or GLYMA.14G108000 or GLYMA.01G210800 or GLYMA.04G065800 or GLYMA.14G109700 or GLYMA.09G127800 or GLYMA.14G135200.
- phosphate + adenosine -> adenine + alpha;-D-ribose-1-phosphate in the cytosol. adenosine phosphorylase, no gene assigned.
- HOMO-CYS_c + N5-methyl--tetrahydropteroyl tri-L-glutamate -> L-Methionine + tetrahydropteroyl tri-L-glutamate in the cytosol. HOMOCYSMET-RXN, encoded by GLYMA.19G114500 or GLYMA.17G188100 or GLYMA.17G183900 or GLYMA.20G055900 or GLYMA.17G184900 or GLYMA.16G038300 or GLYMA.13G028400 or GLYMA.17G188000 or GLYMA.04G149000 or GLYMA.17G178900 or GLYMA.05G090100.
- H+ + ATP + L-Methionine + MET-tRNAs_c -> diphosphate + AMP + L-methionyl-tRNAmet in the cytosol. METHIONINE--TRNA-LIGASE-RXN, encoded by GLYMA.06G142400 or GLYMA.04G222900 or GLYMA.12G018400 or GLYMA.20G099600 or GLYMA.13G000200 or GLYMA.10G289600 or GLYMA.12G018300.
- L-methionyl-tRNAmet + Protein-polymerisation-cost_c + Protein-processing-cost_c + Protein-tranlocation-cost_c -> MET-tRNAs_c in the cytosol. pMET_biomass, no gene assigned.
- H2O + L-Methionine -> 2-oxobutanoate + ammonium + methanethiol in the cytosol. METHIONINE-GAMMA-LYASE-RXN, encoded by GLYMA.10G172700 or GLYMA.02G087900 or GLYMA.13G001200 or GLYMA.12G147900 or GLYMA.06G253600.
- S-adenosyl-L-methionine + L-Methionine -> S-adenosyl-L-homocysteine + S-methyl-L-methionine in the cytosol. METHIONINE-S-METHYLTRANSFERASE-RXN, encoded by GLYMA.12G000300 or GLYMA.08G035500 or GLYMA.16G000200 or GLYMA.12G163700.
- H2O + S-adenosyl-L-homocysteine -> adenine + S-ribosyl-L-homocysteine in the cytosol. ADENOSYLHOMOCYSTEINE-NUCLEOSIDASE-RXN, encoded by GLYMA.06G084200 or GLYMA.07G083700 or GLYMA.07G083900 or GLYMA.04G082600.
- H2O + S-adenosyl-L-homocysteine -> ammonium + S-Inosyl-L-homocysteine in the cytosol. S-ADENOSYLHOMOCYSTEINE-DEAMINASE-RXN, encoded by GLYMA.20G249400.
- HOMO-CYS_c + S-methyl-L-methionine -> H+ + 2 L-Methionine in the cytosol. MMUM-RXN, encoded by GLYMA.20G148900 or GLYMA.08G261200 or GLYMA.19G158800.
- indole-3-acetate + ATP + L-Methionine -> H+ + diphosphate + AMP + indole-3-acetyl-methionine in the cytosol. RXN-10431, encoded by GLYMA.02G154600 or GLYMA.17G165500 or GLYMA.10G019700 or GLYMA.05G101300 or GLYMA.17G165300 or GLYMA.02G125600 or GLYMA.11G051600 or GLYMA.01G190600 or GLYMA.12G103500 or GLYMA.06G301000 or GLYMA.06G260800 or GLYMA.13G304000 or GLYMA.12G197800 or GLYMA.12G141000 or GLYMA.13G284600 or GLYMA.12G216700.
- L-Methionine -> H+ + methanethiol + (2Z)-2-aminobut-2-enoate in the cytosol. RXN-14301, encoded by GLYMA.10G172700 or GLYMA.02G087900 or GLYMA.13G001200 or GLYMA.12G147900 or GLYMA.06G253600.
- (2Z)-2-aminobut-2-enoate -> 2-iminobutanoate in the cytosol. RXN-15121, no gene assigned.
- H+ + H2O + 2-iminobutanoate -> 2-oxobutanoate + ammonium in the cytosol. RXN-15123, no gene assigned.
- L-Methionine + indole-3-pyruvate -> CPD-479_c + L-Tryptophan in the cytosol. RXN-14685, encoded by GLYMA.15G012300 or GLYMA.13G361500.
- L-Methionine + 2-oxoglutaramate <-> L-glutamine + CPD-479_c in the cytosol. RXN-15650, encoded by GLYMA.06G110900 or GLYMA.04G251800 or GLYMA.02G014800 or GLYMA.06G111000 or GLYMA.10G015400.
- H2O + ATP + L-aspartyl-tRNAasn + L-glutamine -> H+ + L-glutamate + phosphate + ADP + L-asparaginyl-tRNAasn in the cytosol. 6.3.5.6-RXN, encoded by GLYMA.05G199000 or GLYMA.08G106000 or GLYMA.05G149500 or GLYMA.08G006300 or GLYMA.20G042500 or GLYMA.10G214200 or GLYMA.20G177400 or GLYMA.08G106200 or GLYMA.05G240000 or GLYMA.08G047100.
- H2O + L-asparaginyl-tRNAasn -> 2 H+ + L-Asparagine + ASN-tRNAs_c in the cytosol. L-asparaginyl-tRNAasn hydrolase, no gene assigned.
- H2O + L-Asparagine -> L-aspartate + ammonium in the cytosol. ASPARAGHYD-RXN, encoded by GLYMA.11G180900 or GLYMA.12G092300 or GLYMA.04G042100 or GLYMA.17G238200 or GLYMA.06G043000 or GLYMA.14G086300 or GLYMA.03G096900.
- ATP + L-aspartate + L-citrulline -> H+ + diphosphate + AMP + L-arginino-succinate in the cytosol. ARGSUCCINSYN-RXN, encoded by GLYMA.05G046900 or GLYMA.17G128600 or GLYMA.05G046700 or GLYMA.05G236000 or GLYMA.08G043400 or GLYMA.06G171600.
- L-arginino-succinate -> L-arginine + fumarate in the cytosol. ARGSUCCINLYA-RXN, encoded by GLYMA.04G094600 or GLYMA.06G096700.
- H+ + L-arginine -> CO2 + agmatine in the cytosol. ARGDECARBOX-RXN, encoded by GLYMA.04G007700 or GLYMA.06G007500 or GLYMA.12G049000.
- H2O + agmatine -> urea + putrescine in the cytosol. AGMATIN-RXN, no gene assigned.
- oxygen + H2O + putrescine -> hydrogen peroxide + ammonium + 4-aminobutanal in the cytosol. PUTRESCINE-OXIDASE-RXN, encoded by GLYMA.17G019300 or GLYMA.20G145200 or GLYMA.20G145300.
- NAD + H2O + 4-aminobutanal -> 2 H+ + NADH + 4-AMINO-BUTYRATE_c in the cytosol. AMINOBUTDEHYDROG-RXN, encoded by GLYMA.11G174600 or GLYMA.06G186300 or GLYMA.05G033500.
- 4-aminobutanal <-> H2O + 1-pyrroline in the cytosol. RXN-6423, no gene assigned.
- putrescine + S-adenosyl 3-(methylthio)propylamine -> H+ + spermidine + S-methyl-5'-thioadenosine in the cytosol. SPERMIDINESYN-RXN, encoded by GLYMA.17G085800 or GLYMA.17G207500 or GLYMA.08G288100 or GLYMA.17G225500 or GLYMA.05G034900 or GLYMA.06G184100 or GLYMA.18G137100 or GLYMA.04G180500 or GLYMA.02G033900 or GLYMA.17G091100 or GLYMA.05G036300 or GLYMA.17G092400 or GLYMA.06G126700 or GLYMA.01G031700 or GLYMA.04G237300 or GLYMA.14G099200.
- H2O + S-methyl-5'-thioadenosine -> S-methyl-5-thio-D-ribose + adenine in the cytosol. METHYLTHIOADENOSINE-NUCLEOSIDASE-RXN, encoded by GLYMA.06G084200 or GLYMA.07G083700 or GLYMA.07G083900 or GLYMA.04G082600 or GLYMA.04G006000 or GLYMA.04G005900 or GLYMA.06G005600 or GLYMA.06G005700.
- ATP + S-methyl-5-thio-D-ribose -> H+ + ADP + S-methyl-5-thio-alpha;-D-ribose 1-phosphate in the cytosol. 5-METHYLTHIORIBOSE-KINASE-RXN, encoded by GLYMA.10G261300 or GLYMA.20G129700 or GLYMA.01G244200.
- S-methyl-5-thio-alpha;-D-ribose 1-phosphate -> 5-methylthioribulose 1-phosphate in the cytosol. 5.3.1.23-RXN, encoded by GLYMA.15G178600 or GLYMA.09G070700.
- 5-methylthioribulose 1-phosphate -> H2O + 5-(methylthio)-2,3-dioxopentyl 1-phosphate in the cytosol. R145-RXN, encoded by GLYMA.13G276000 or GLYMA.06G240100 or GLYMA.12G225300 or GLYMA.12G153200 or GLYMA.02G024900.
- H2O + 5-(methylthio)-2,3-dioxopentyl 1-phosphate -> H+ + phosphate + 1,2-dihydroxy-5-(methylthio)pent-1-en-3-one in the cytosol. 3.1.3.77-RXN, encoded by GLYMA.12G153200 or GLYMA.06G240100 or GLYMA.12G225300 or GLYMA.13G276000.
- oxygen + 1,2-dihydroxy-5-(methylthio)pent-1-en-3-one -> H+ + Formate + carbon monoxide + 3-(methylthio)propanoate in the cytosol. R146-RXN, encoded by GLYMA.20G150200 or GLYMA.10G244100.
- oxygen + 1,2-dihydroxy-5-(methylthio)pent-1-en-3-one -> H+ + Formate + CPD-479_c in the cytosol. R147-RXN, encoded by GLYMA.20G150100 or GLYMA.07G116400 or GLYMA.10G244300 or GLYMA.20G150200 or GLYMA.10G244100.
- 5-(methylthio)-2,3-dioxopentyl 1-phosphate -> H+ + 2-hydroxy-5-(methylthio)-3-oxopent-1-enyl 1-phosphate in the cytosol. R82-RXN, encoded by GLYMA.12G153200 or GLYMA.06G240100 or GLYMA.12G225300 or GLYMA.13G276000.
- H2O + 2-hydroxy-5-(methylthio)-3-oxopent-1-enyl 1-phosphate -> phosphate + 1,2-dihydroxy-5-(methylthio)pent-1-en-3-one in the cytosol. R83-RXN, encoded by GLYMA.12G153200 or GLYMA.06G240100 or GLYMA.12G225300 or GLYMA.13G276000.
- H+ + H2O + S-methyl-5'-thioadenosine -> ammonium + S-methyl-5'-thioinosine in the cytosol. RXN-10035, encoded by GLYMA.20G249400.
- oxygen + H2O + spermidine -> hydrogen peroxide + 4-aminobutanal + propane-1,3-diamine in the cytosol. RXN-10747, no gene assigned.
- oxygen + H2O + propane-1,3-diamine -> hydrogen peroxide + 3-aminopropanal + ammonium in the cytosol. RXN-6381, no gene assigned.
- NADP+ + H2O + 3-aminopropanal -> 2 H+ + NADPH + beta;-alanine in the cytosol. RXN-6382, no gene assigned.
- beta;-alanine + ATP + L-GAMMA-GLUTAMYLCYSTEINE_c -> H+ + phosphate + ADP + homoglutathione in the cytosol. HOMOGLUTATHIONE-SYNTHASE-RXN, encoded by GLYMA.03G240600.
- GSH + homoglutathione -> Glycine + gamma;-Glu-Cys-gamma;-Glu-Cys-beta;-Ala in the cytosol. RXN-12529, encoded by GLYMA.03G165000 or GLYMA.19G166400 or G-14597.
- ATP + Glycine + L-GAMMA-GLUTAMYLCYSTEINE_c -> H+ + GSH + phosphate + ADP in the cytosol. GLUTATHIONE-SYN-RXN, encoded by GLYMA.19G237900 or GLYMA.19G237800 or GLYMA.19G237700 or GLYMA.03G240600.
- NAD + formaldehyde + GSH -> H+ + NADH + S-formylglutathione in the cytosol. Formaldehyde dehydrogenase (glutathione), encoded by GLYMA.10G041000 or GLYMA.03G168700 or GLYMA.19G170100.
- H2O + S-formylglutathione -> H+ + Formate + GSH in the cytosol. S-FORMYLGLUTATHIONE-HYDROLASE-RXN, encoded by GLYMA.10G106900 or GLYMA.02G186700.
- 2 GSH + L-dehydro-ascorbate -> H+ + glutathione disulfide + L-ascorbate in the cytosol. 1.8.5.1-RXN, encoded by GLYMA.18G040100 or GLYMA.11G216400 or GLYMA.20G240300 or GLYMA.14G096700 or GLYMA.09G280900 or GLYMA.06G052600 or GLYMA.15G010700 or GLYMA.04G051900 or GLYMA.02G263800 or GLYMA.08G209900 or GLYMA.17G227700 or GLYMA.14G057300 or GLYMA.13G363100 or GLYMA.07G032600 or GLYMA.03G056300 or GLYMA.10G291100.
- H+ + oxygen + L-ascorbate + 1-aminocyclopropane-1-carboxylate -> CO2 + 2 H2O + L-dehydro-ascorbate + ethylene + hydrogen cyanide in the cytosol. ETHYL-RXN, encoded by GLYMA.11G035300 or GLYMA.09G107100 or GLYMA.11G035700 or GLYMA.17G144300 or GLYMA.05G112800 or GLYMA.08G029200 or GLYMA.14G049200 or GLYMA.05G062400 or GLYMA.04G170500 or GLYMA.02G268200 or GLYMA.06G117200 or GLYMA.17G009800 or GLYMA.16G077900 or GLYMA.07G129000 or GLYMA.14G049500 or GLYMA.04G245900 or GLYMA.14G048900 or GLYMA.08G050400 or GLYMA.15G112700 or GLYMA.02G268400 or GLYMA.09G008400 or GLYMA.02G268000 or GLYMA.14G049000 or GLYMA.02G268500 or GLYMA.07G264200 or GLYMA.01G008400 or GLYMA.17G169100 or GLYMA.05G222400.
- L-cysteine + hydrogen cyanide -> H+ + 3-cyano-L-alanine + hydrogen sulfide in the cytosol. L-3-CYANOALANINE-SYNTHASE-RXN, no gene assigned.
- H+ + H2O + 3-cyano-L-alanine -> L-Asparagine in the cytosol. 3-CYANOALANINE-HYDRATASE-RXN, encoded by GLYMA.11G180900 or GLYMA.12G092300.
- H+ + ATP + L-Asparagine + ASN-tRNAs_c -> diphosphate + AMP + L-asparaginyl-tRNAasn in the cytosol. ASPARAGINE__TRNA_LIGASE_RXN_c, encoded by GLYMA.09G110400 or GLYMA.05G224000 or GLYMA.17G142000 or GLYMA.08G031100 or GLYMA.16G083800 or GLYMA.05G059500 or GLYMA.03G089300.
- L-asparaginyl-tRNAasn + Protein-polymerisation-cost_c + Protein-processing-cost_c + Protein-tranlocation-cost_c -> ASN-tRNAs_c in the cytosol. pASN_biomass, no gene assigned.
- H+ + 2 H2O + 3-cyano-L-alanine -> L-aspartate + ammonium in the cytosol. 3.5.5.4-RXN, encoded by GLYMA.11G180900 or GLYMA.12G092300.
- ATP + L-aspartate + ammonium -> H+ + diphosphate + L-Asparagine + AMP in the cytosol. ASNSYNA-RXN, encoded by GLYMA.20G025400 or GLYMA.09G131000 or GLYMA.11G171400 or GLYMA.11G240200 or GLYMA.18G017200 or GLYMA.11G170300 or GLYMA.18G061100 or GLYMA.14G195000 or GLYMA.02G228100.
- H2O + ATP + L-aspartate + L-glutamine -> H+ + L-glutamate + diphosphate + L-Asparagine + AMP in the cytosol. ASNSYNB-RXN, encoded by GLYMA.20G025400 or GLYMA.09G131000 or GLYMA.11G171400 or GLYMA.11G240200 or GLYMA.18G017200 or GLYMA.11G170300 or GLYMA.18G061100 or GLYMA.14G195000 or GLYMA.02G228100.
- 2-oxoglutarate + (S)-3-amino-2-methylpropanoate <-> L-glutamate + (S)-methylmalonate-semialdehyde in the cytosol. 2.6.1.22-RXN, no gene assigned.
- (R)-methylmalonate-semialdehyde <-> (S)-methylmalonate-semialdehyde in the cytosol. RXN-14056, no gene assigned.
- 2-oxoglutarate + L-dopa <-> L-glutamate + 3,4-dihydroxyphenylpyruvate in the cytosol. 2.6.1.49-RXN, no gene assigned.
- H+ + NADPH + 3,4-dihydroxyphenylpyruvate -> NADP+ + (R)-3- (3,4-dihydroxyphenyl)lactate in the cytosol. RXN-7632, encoded by GLYMA.07G019900 or GLYMA.15G016100.
- caffeoyl-CoA + (R)-3- (3,4-dihydroxyphenyl)lactate -> coenzyme A + rosmarinate in the cytosol. RXN-7633, encoded by GLYMA.17G206400.
- 2-oxoglutarate + nicotianamine <-> 3''-deamino-3''-oxonicotianamine + L-glutamate in the cytosol. 2.6.1.80-RXN, encoded by GLYMA.13G295000 or GLYMA.12G205900 or GLYMA.13G294900.
- H+ + NADPH + 3''-deamino-3''-oxonicotianamine -> NADP+ + 2'-deoxymugineate in the cytosol. 1.1.1.285-RXN, encoded by GLYMA.09G169800.
- H+ + NADH + 3''-deamino-3''-oxonicotianamine -> NAD + 2'-deoxymugineate in the cytosol. 1.1.1.285-RXN, encoded by GLYMA.09G169800.
- 2-oxoglutarate + L-ALPHA-ALANINE_c <-> pyruvate + L-glutamate in the cytosol. GPT, encoded by GLYMA.02G038100 or GLYMA.01G026700 or GLYMA.16G013900 or GLYMA.07G045900 or GLYMA.01G027400 or GLYMA.02G037600.
- 2-oxoglutarate + L-aspartate <-> L-glutamate + Oxaloacetate in the cytosol. ASPAMINOTRANS-RXN, encoded by GLYMA.08G138800 or GLYMA.11G238300 or GLYMA.11G238200 or GLYMA.05G181000 or GLYMA.18G019100 or GLYMA.18G177700 or GLYMA.06G082400 or GLYMA.03G037700 or GLYMA.17G216000 or GLYMA.04G080700 or GLYMA.14G111800 or GLYMA.01G131100 or GLYMA.06G275700 or GLYMA.16G203600 or GLYMA.09G152700 or GLYMA.12G129700.